GCA_002959915.1 (dienerlab/2026_strain_course): 4-hydroxyphenylpyruvate biosynthesis
Organism: an organism or community that the file does not name
12 reactions and 1 gene.

1. methionine aminotransferase, EC 2.6.1.1, 2.6.1.57, 2.6.1.5, 2.6.1.27
   L-Tyrosine + 4-methylthio 2-oxobutyrate ⇌ L-Methionine + p-hydroxyphenylpyruvate  (cytosol)
   Genes: PPDE01000005_1_135

2. 2-keto-4-methylthiobutyrate transamination, EC 2.6.1.1, 2.6.1.57, 2.6.1.27
   L-Glutamate + 4-methylthio 2-oxobutyrate ⇌ 2-Oxoglutarate + L-Methionine  (cytosol)
   Genes: PPDE01000005_1_135

3. L-Aspartate:2-oxoglutarate aminotransferase, EC 2.6.1.1, 2.6.1.57, 2.6.1.27
   2-Oxoglutarate + L-Aspartate ⇌ L-Glutamate + Oxaloacetate  (cytosol)
   Genes: PPDE01000005_1_135

4. L-Tryptophan:2-oxoglutarate aminotransferase, EC 2.6.1.1, 2.6.1.57, 2.6.1.27
   2-Oxoglutarate + L-Tryptophan ⇌ L-Glutamate + Indolepyruvate  (cytosol)
   Genes: PPDE01000005_1_135

5. L-Phenylalanine:2-oxoglutarate aminotransferase, EC 2.6.1.1, 2.6.1.57, 2.6.1.27
   2-Oxoglutarate + L-Phenylalanine ⇌ L-Glutamate + Phenylpyruvate  (cytosol)
   Genes: PPDE01000005_1_135

6. L-Tyrosine:2-oxoglutarate aminotransferase, EC 2.6.1.1, 2.6.1.57, 2.6.1.27
   2-Oxoglutarate + L-Tyrosine ⇌ L-Glutamate + p-hydroxyphenylpyruvate  (cytosol)
   Genes: PPDE01000005_1_135

7. L-Cysteine:2-oxoglutarate aminotransferase, EC 2.6.1.1, 2.6.1.57, 2.6.1.27
   2-Oxoglutarate + L-Cysteine ⇌ L-Glutamate + Mercaptopyruvate  (cytosol)
   Genes: PPDE01000005_1_135

8. L-Cysteate:2-oxoglutarate aminotransferase, EC 2.6.1.1, 2.6.1.57, 2.6.1.27
   2-Oxoglutarate + L-Cysteate ⇌ L-Glutamate + 3-Sulfopyruvate  (cytosol)
   Genes: PPDE01000005_1_135

9. 3-Sulfino-L-alanine:2-oxoglutarate aminotransferase, EC 2.6.1.1, 2.6.1.57, 2.6.1.27
   2-Oxoglutarate + 3-Sulfinoalanine ⇌ L-Glutamate + 3-Sulfinopyruvate  (cytosol)
   Genes: PPDE01000005_1_135

10. 5-Hydroxy-L-tryptophan:2-oxoglutarate aminotransferase, EC 2.6.1.1, 2.6.1.57, 2.6.1.27
   2-Oxoglutarate + 5-Hydroxy-L-tryptophan ⇌ L-Glutamate + 5-Hydroxyindolepyruvate  (cytosol)
   Genes: PPDE01000005_1_135

11. L-erythro-4-Hydroxyglutamate:2-oxoglutarate aminotransferase, EC 2.6.1.1, 2.6.1.57, 2.6.1.27
   2-Oxoglutarate + (2S,4R)-2-amino-4-hydroxypentanedioate ⇌ L-Glutamate + (2R)-2-hydroxy-4-oxopentanedioate  (cytosol)
   Genes: PPDE01000005_1_135

12. L-arogenate:2-oxoglutarate aminotransferase, EC 2.6.1.1, 2.6.1.57, 2.6.1.27
   Oxaloacetate + Pretyrosine ⇌ L-Aspartate + Prephenate  (cytosol)
   Genes: PPDE01000005_1_135